Arginine and proline metabolism in Salmonella enterica subsp. enterica serovar Typhimurium str. U288
Subsystem of Path2Models BMID000000142610, a genome-scale metabolic model of Salmonella enterica subsp. enterica serovar Typhimurium str. U288. It holds 54 reactions and 85 genes.
The model assigns no subsystems; reactions are grouped by the KEGG pathway of their KEGG reaction, so a group may be only a fragment of its pathway. Arrows are two-way because the pipeline did not curate directions.

- H(+) + L-glutamine zwitterion + ADP + phosphate ⇌ NH4(+) + ATP + L-glutamate in the intracellular. L-Glutamate:ammonia ligase (ADP-forming) (EC 6.3.1.2), encoded by STU288_20170 or STU288_03945 or MetaCyc_GH9O_4960_MONOMER.
- H2O + NAD(+) + L-glutamate ⇌ H(+) + NADH(2-) + NH4(+) + 2-oxoglutarate in the intracellular. L-glutamate:NAD+ oxidoreductase (deaminating) (EC 1.4.1.2, 1.4.1.3, 1.4.1.4), encoded by STU288_05340 or STU288_02820 or STU288_16860 or STU288_16865 or MetaCyc_GH9O_2041_MONOMER.
- H2O + NADP(+) + L-glutamate ⇌ H(+) + NH4(+) + 2-oxoglutarate + NADPH in the intracellular. L-Glutamate:NADP+ oxidoreductase (deaminating) (EC 1.4.1.13, 1.4.1.2, 1.4.1.3, 1.4.1.4), encoded by STU288_05340 or STU288_02820 or STU288_16860 or STU288_16865 or MetaCyc_GH9O_2041_MONOMER or MetaCyc_GH9O_4143_MONOMER or MetaCyc_GH9O_4144_MONOMER.
- 2-oxoglutarate + N(2)-acetyl-L-ornithine zwitterion ⇌ 2-acetamido-5-oxopentanoate + L-glutamate in the intracellular. N2-Acetyl-L-ornithine:2-oxoglutarate aminotransferase (EC 2.6.1.11), encoded by STU288_17540 or MetaCyc_GH9O_2037_MONOMER or MetaCyc_GH9O_4303_MONOMER.
- H(+) + N-acetyl-L-gamma-glutamyl phosphate(3-) + NADPH ⇌ 2-acetamido-5-oxopentanoate + NADP(+) + phosphate in the intracellular. N-acetyl-L-glutamate-5-semialdehyde:NADP+ 5-oxidoreductase (phosphrylating) (EC 1.2.1.38), encoded by STU288_20760 or MetaCyc_GH9O_5096_MONOMER.
- 2 H2O + (S)-1-pyrroline-5-carboxylate + NADP(+) ⇌ H(+) + NADPH + L-glutamate in the intracellular. (S)-1-pyrroline-5-carboxylate:NADP+ oxidoreductase (EC 1.5.1.12), encoded by STU288_01945 or MetaCyc_GH9O_2420_MONOMER.
- H2O + L-glutamine zwitterion ⇌ NH4(+) + L-glutamate in the intracellular. L-Glutamine amidohydrolase (EC 1.4.1.13, 1.4.7.1, 3.5.1.2, 3.5.1.38, 4.3.3.6, 6.3.5.4, 6.3.5.5), encoded by STU288_03945 or STU288_20170 or MetaCyc_GH9O_81_MONOMER or MetaCyc_GH9O_82_MONOMER or MetaCyc_GH9O_1776_MONOMER or MetaCyc_GH9O_2859_MONOMER or MetaCyc_GH9O_4143_MONOMER or MetaCyc_GH9O_4144_MONOMER or MetaCyc_GH9O_4811_MONOMER.
- 2 H2O + (S)-1-pyrroline-5-carboxylate + NAD(+) ⇌ H(+) + NADH(2-) + L-glutamate in the intracellular. (S)-1-pyrroline-5-carboxylate:NAD+ oxidoreductase (EC 1.5.1.-, 1.5.1.12), encoded by STU288_01945.
- H(+) + CoA + N-acetyl-L-glutamate(2-) ⇌ acetyl-CoA(4-) + L-glutamate in the intracellular. acetyl-CoA:L-glutamate N-acetyltransferase (EC 2.1.4.1, 2.3.1.1), encoded by STU288_15125 or MetaCyc_GH9O_3714_MONOMER.
- H(+) + N-acetylputrescinium + CoA ⇌ putrescine + acetyl-CoA(4-) in the intracellular. acetyl-CoA:putrescine N-acetyltransferase (EC 2.3.1.57), encoded by STU288_03825 or MetaCyc_GH9O_1806_MONOMER.
- H(+) + spermidine(3+) + 5'-S-methyl-5'-thioadenosine ⇌ putrescine + S-adenosylmethioninaminium in the intracellular. S-adenosylmethioninamine:putrescine 3-aminopropyltransferase (EC 2.5.1.16), encoded by STU288_00840 or MetaCyc_GH9O_204_MONOMER.
- H(+) + S-adenosyl-L-methionine ⇌ CO(2) + S-adenosylmethioninaminium in the intracellular. S-adenosyl-L-methionine carboxy-lyase [(5-deoxy-5-adenosyl)(3-aminopropyl)methylsulfonium-forming] (EC 4.1.1.50), encoded by STU288_00835 or MetaCyc_GH9O_203_MONOMER.
- H(+) + 5'-S-methyl-5'-thioadenosine + spermine(4+) ⇌ spermidine(3+) + S-adenosylmethioninaminium in the intracellular. S-adenosylmethioninamine:spermidine 3-aminopropyltransferase (EC 2.5.1.16, 2.5.1.22), encoded by STU288_00840.
- 2 H(+) + carbamoyl phosphate(2-) + ADP ⇌ CO(2) + NH4(+) + ATP in the intracellular. ATP:carbamate phosphotransferase (EC 2.7.2.2), encoded by STU288_11710 or STU288_22400 or MetaCyc_GH9O_3025_MONOMER or MetaCyc_GH9O_5610_MONOMER.
- H(+) + L-argininium(1+) ⇌ CO(2) + agmatinium(2+) in the intracellular. L-arginine carboxy-lyase (agmatine-forming) (EC 4.1.1.19), encoded by STU288_15625 or STU288_21575 or MetaCyc_GH9O_3840_MONOMER.
- H2O + agmatinium(2+) ⇌ urea + putrescine in the intracellular. Agmatine amidinohydrolase (EC 3.5.3.11), encoded by STU288_15575 or MetaCyc_GH9O_3828_MONOMER.
- H(+) + L-ornithinium(1+) ⇌ putrescine + CO(2) in the intracellular. L-ornithine carboxy-lyase (putrescine-forming) (EC 4.1.1.17), encoded by STU288_10900 or STU288_15760 or MetaCyc_GH9O_2833_MONOMER or MetaCyc_GH9O_3872_MONOMER.
- 2 H(+) + N(2)-(3-carboxylatopropionyl)-L-arginine(1-) + 2 H2O ⇌ N(2)-succinyl-L-ornithinate(1-) + CO(2) + 2 NH4(+) in the intracellular. N2-succinyl-L-arginine iminohydrolase (decarboxylating) (EC 2.6.1.69, 3.5.3.23), encoded by STU288_02855 or MetaCyc_GH9O_2034_MONOMER.
- 3 H(+) + carbamoyl phosphate(2-) + 2 ADP + phosphate ⇌ CO(2) + NH4(+) + H2O + 2 ATP in the intracellular. Carbon-dioxide:ammonia ligase (ADP-forming,carbamate-phosphorylating) (EC 6.3.4.16), encoded by STU288_11710 or STU288_22400 or MetaCyc_GH9O_81_MONOMER or MetaCyc_GH9O_82_MONOMER.
- dioxygen + L-argininium(1+) ⇌ CO(2) + H2O + 4-guanidiniumylbutanamide(1+) in the intracellular. L-Arginine:oxygen 2-oxidoreductase (decarboxylating) (EC 1.13.12.1), encoded by MetaCyc_GH9O_3840_MONOMER.
- gamma-L-glutamylputrescinium(1+) + H2O + dioxygen ⇌ gamma-glutamyl-gamma-aminobutyraldehyde + NH4(+) + hydrogen peroxide in the intracellular. R07415 (EC 1.4.3.-), encoded by STU288_15835.
- H2O + L-argininium(1+) ⇌ NH4(+) + L-citrulline zwitterion in the intracellular. L-Arginine iminohydrolase (EC 3.5.3.15, 3.5.3.6), encoded by STU288_22405 or MetaCyc_GH9O_5611_MONOMER.
- H(+) + diphosphate(3-) + AMP + (N(omega)-L-arginino)succinate(1-) ⇌ L-citrulline zwitterion + ATP + L-aspartate(1-) in the intracellular. L-Citrulline:L-aspartate ligase (AMP-forming) (EC 6.3.4.5), encoded by STU288_16650 or MetaCyc_GH9O_4092_MONOMER.
- H(+) + L-citrulline zwitterion + phosphate ⇌ L-ornithinium(1+) + carbamoyl phosphate(2-) in the intracellular. Carbamoyl-phosphate:L-ornithine carbamoyltransferase (EC 2.1.3.3), encoded by STU288_22395 or STU288_22415 or MetaCyc_GH9O_5608_MONOMER or MetaCyc_GH9O_5615_MONOMER.
- H2O + N(2)-acetyl-L-ornithine zwitterion ⇌ L-ornithinium(1+) + acetate in the intracellular. N2-Acetyl-L-ornithine amidohydrolase (EC 3.5.1.14, 3.5.1.16), encoded by STU288_20755 or MetaCyc_GH9O_5095_MONOMER.
- L-ornithinium(1+) + N-acetyl-L-glutamate(2-) ⇌ N(2)-acetyl-L-ornithine zwitterion + L-glutamate in the intracellular. N2-Acetyl-L-ornithine:L-glutamate N-acetyltransferase (EC 2.3.1.35), encoded by STU288_20755 or MetaCyc_GH9O_3714_MONOMER.
- N(2)-succinyl-L-ornithinate(1-) + 2-oxoglutarate ⇌ N-succinyl-L-glutamic 5-semialdehyde(2-) + L-glutamate in the intracellular. N2-succinyl-L-ornithine:2-oxoglutarate 5-aminotransferase (EC 2.6.1.81), encoded by STU288_02840 or MetaCyc_GH9O_2037_MONOMER.
- succinate(2-) + L-glutamate ⇌ N-(3-carboxylatopropanoyl)-L-glutamate(3-) + H2O in the intracellular. N-succinyl-L-glutamate amidohydrolase (EC 3.5.1.96), encoded by STU288_02860 or MetaCyc_GH9O_2033_MONOMER.
- 2 H(+) + NADH(2-) + N-(3-carboxylatopropanoyl)-L-glutamate(3-) ⇌ N-succinyl-L-glutamic 5-semialdehyde(2-) + H2O + NAD(+) in the intracellular. N-succinyl-L-glutamate 5-semialdehyde:NAD+ oxidoreductase (EC 1.2.1.71), encoded by STU288_02850 or MetaCyc_GH9O_2035_MONOMER.
- H(+) + H(+) + NADH(2-) + (S)-1-pyrroline-5-carboxylate ⇌ L-proline + NAD(+) in the intracellular. L-Proline:NAD+ 5-oxidoreductase (EC 1.5.1.2, 1.5.99.8), encoded by STU288_12460 or STU288_01945.
- H(+) + H(+) + NADH(2-) + 1-pyrroline-3-hydroxy-5-carboxylate ⇌ NAD(+) + trans-4-hydroxy-L-proline zwitterion in the intracellular. trans-4-Hydroxy-L-proline:NAD+ 5-oxidoreductase (EC 1.5.1.12, 1.5.1.2), encoded by STU288_12460.
- H(+) + H(+) + NADPH + 1-pyrroline-3-hydroxy-5-carboxylate ⇌ NADP(+) + trans-4-hydroxy-L-proline zwitterion in the intracellular. trans-4-Hydroxy-L-proline:NADP+ 5-oxidoreductase (EC 1.5.1.12, 1.5.1.2), encoded by STU288_12460.
- H(+) + FADH2 + 1-pyrroline-3-hydroxy-5-carboxylate ⇌ trans-4-hydroxy-L-proline zwitterion + FAD in the intracellular. trans-4-Hydroxy-L-proline:(acceptor) oxidoreductase (EC 1.5.-.-, 1.5.1.12, 1.5.99.8), encoded by STU288_12460.
- 2 H(+) + (S)-1-pyrroline-5-carboxylate + NADPH ⇌ L-proline + NADP(+) in the intracellular. L-Proline:NADP+ 5-oxidoreductase (EC 1.5.1.2), encoded by STU288_12460 or STU288_01945 or MetaCyc_GH9O_3197_MONOMER.
- 2 H2O + NADP(+) + 1-pyrroline-3-hydroxy-5-carboxylate ⇌ H(+) + 4-hydroxy-L-glutamate(1-) + NADPH in the intracellular. L-1-Pyrroline-3-hydroxy-5-carboxylate:NADP+ oxidoreductase (EC 1.5.1.12), encoded by STU288_01945.
- 2 H2O + NAD(+) + 1-pyrroline-3-hydroxy-5-carboxylate ⇌ H(+) + NADH(2-) + 4-hydroxy-L-glutamate(1-) in the intracellular. L-1-Pyrroline-3-hydroxy-5-carboxylate:NAD+ oxidoreductase (EC 1.5.1.-, 1.5.1.12), encoded by STU288_01945 or MetaCyc_GH9O_2420_MONOMER.
- H2O + L-4-hydroxyglutamate semialdehyde + NAD(+) ⇌ 2 H(+) + NADH(2-) + 4-hydroxy-L-glutamate(1-) in the intracellular. L-erythro-4-Hydroxyglutamate:NAD+ oxidoreductase (EC 1.5.1.12, 1.5.99.8), encoded by STU288_01945.
- H2O + L-glutamic 5-semialdehyde zwitterion + NAD(+) ⇌ 2 H(+) + NADH(2-) + L-glutamate in the intracellular. L-Glutamate 5-semialdehyde:NAD+ oxidoreductase (EC 1.5.1.12), encoded by STU288_01945.
- ATP + L-glutamate ⇌ L-gamma-glutamyl phosphate(2-) + ADP in the intracellular. ATP:L-glutamate 5-phosphotransferase (EC 2.7.2.11), encoded by STU288_13110 or MetaCyc_GH9O_3272_MONOMER.
- H(+) + L-gamma-glutamyl phosphate(2-) + NADPH ⇌ L-glutamic 5-semialdehyde zwitterion + NADP(+) + phosphate in the intracellular. L-glutamate-5-semialdehyde:NADP+ 5-oxidoreductase (phosphorylating) (EC 1.2.1.41), encoded by STU288_13105 or MetaCyc_GH9O_3271_MONOMER.
- H(+) + H2O + (S)-1-pyrroline-5-carboxylate ⇌ L-glutamic 5-semialdehyde zwitterion in the intracellular. R03314, no gene assigned.
- L-ornithinium(1+) + 2-oxoglutarate ⇌ L-glutamic 5-semialdehyde zwitterion + L-glutamate in the intracellular. L-Ornithine:2-oxo-acid aminotransferase (EC 2.6.1.13), no gene assigned.
- putrescine + 2-oxoglutarate ⇌ 4-ammoniobutanal + L-glutamate in the intracellular. putrescine:2-oxoglutarate aminotransferase (EC 2.6.1.29, 2.6.1.82), encoded by STU288_16300 or MetaCyc_GH9O_4006_MONOMER.
- H2O + 4-ammoniobutanal + NAD(+) ⇌ 2 H(+) + NADH(2-) + 4-aminobutanoate in the intracellular. 4-aminobutanal:NAD+ 1-oxidoreductase (EC 1.2.1.-, 1.2.1.19, 1.2.1.3), encoded by STU288_04335 or MetaCyc_GH9O_1685_MONOMER.
- 4 H2O + 2 L-citrulline zwitterion + 2 nitric oxide + 3 NADP(+) ⇌ H(+) + 4 dioxygen + 3 NADPH + 2 L-argininium(1+) in the intracellular. L-Arginine,NADPH:oxygen oxidoreductase (nitric-oxide-forming) (EC 1.14.13.165, 1.14.13.39), encoded by STU288_22405.
- L-argininium(1+) + fumarate(2-) ⇌ (N(omega)-L-arginino)succinate(1-) in the intracellular. 2-(Nomega-L-arginino)succinate arginine-lyase (fumarate-forming) (EC 4.3.2.1), encoded by STU288_20770 or MetaCyc_GH9O_5098_MONOMER.
- H(+) + CoA + N(2)-(3-carboxylatopropionyl)-L-arginine(1-) ⇌ L-argininium(1+) + succinyl-CoA(5-) in the intracellular. succinyl-CoA:L-arginine N2-succinyltransferase (EC 2.3.1.109), encoded by STU288_02845.
- H2O + L-argininium(1+) ⇌ L-ornithinium(1+) + urea in the intracellular. L-Arginine amidinohydrolase (EC 3.5.3.1), no gene assigned.
- H(+) + AH2 + (S)-1-pyrroline-5-carboxylate ⇌ L-proline + an oxidized electron acceptor in the intracellular. L-proline:(acceptor) oxidoreductase (EC 1.5.99.8), encoded by STU288_01945 or STU288_12460 or MetaCyc_GH9O_2420_MONOMER.
- H2O + a peptide ⇌ L-proline + a peptide in the intracellular. R00135 (EC 3.4.11.5), encoded by STU288_03220.
- H2O + N-acetyl-L-citrullinate ⇌ L-citrulline zwitterion + acetate in the intracellular. N-acetyl-L-citrulline amidohydrolase (EC 3.5.1.16, 3.5.1.-), encoded by STU288_20755 or MetaCyc_GH9O_5095_MONOMER.
- putrescine + acetate ⇌ N-acetylputrescinium + H2O in the intracellular. N-Acetylputrescine acetylhydrolase (EC 3.5.1.62), encoded by STU288_03825.
- ATP + N-acetyl-L-glutamate(2-) ⇌ N-acetyl-L-gamma-glutamyl phosphate(3-) + ADP in the intracellular. ATP:N-acetyl-L-glutamate 5-phosphotransferase (EC 2.7.2.8), encoded by STU288_20765 or MetaCyc_GH9O_5097_MONOMER.
- pyruvate + glyoxylate ⇌ D-4-hydroxy-2-oxoglutarate in the intracellular. D-4-Hydroxy-2-oxoglutarate glyoxylate-lyase (EC 4.1.1.3, 4.1.2.14, 4.1.3.16), encoded by STU288_00270 or STU288_00275 or STU288_00280 or STU288_10575 or STU288_10595 or STU288_16965 or STU288_16985 or STU288_05820.